SRR22360819_bin.13 (ParkinsonLab/Chicken_microbiome): methylerythritol phosphate pathway II
Organism: an organism or community that the file does not name
4 reactions and 3 genes.

- CTP + 2-C-methyl-D-erythritol4-phosphate <=> PPi + 4--cytidine5-diphospho-2-C-methyl-D-erythritol in the cytosol. CTP: 2-C-Methyl-D-erythritol 4-phosphate cytidylyltransferase (EC 2.7.7.60), encoded by k141_60412_1190_2347.
- H+ + Pyruvate + Glyceraldehyde3-phosphate => CO2 + 1-deoxy-D-xylulose5-phosphate in the cytosol. 1-Deoxy-D-xylulose-5-phosphate pyruvate-lyase (carboxylating) (EC 2.2.1.7, 4.1.3.37), encoded by k141_161366_5470_3791.
- NADP + 2-C-methyl-D-erythritol4-phosphate <=> H+ + NADPH + 1-deoxy-D-xylulose5-phosphate in the cytosol. 1-Deoxy-D-xylulose-5-phosphate isomeroreductase (EC 1.1.1.267), encoded by k141_75383_261_1391.
- 2-phospho-4--cytidine5-diphospho-2-C-methyl-D-erythritol => CMP + 2-C-methyl-D-erythritol2-4-cyclodiphosphate in the cytosol. 2-Phospho-4-(cytidine 5'-diphospho)-2-C-methyl-D-erythritol CMP-lyase (cyclizing) (EC 4.6.1.12), encoded by k141_60412_1190_2347.

Genes: k141_60412_1190_2347, k141_161366_5470_3791, k141_75383_261_1391